EMBL GEMs Chryseobacterium solincola DSM 22468: Amino Acid Metabolism
Organism: Chryseobacterium solincola DSM 22468
3 reactions and 2 genes.
The model file names no subsystems; reactions are grouped by the subsystem or pathway that their identifiers have in BiGG, VMH, KEGG or MetaCyc, so a group may be only a fragment of its pathway.

reaction | equation | compartment | EC | gene rule | PMID
ALAD_L: L-alanine dehydrogenase | L-Alanine + H2O + Nicotinamide adenine dinucleotide -> H+ + Nicotinamide adenine dinucleotide - reduced + Ammonium + Pyruvate | cytosol | 1.4.1.1 | WP_039344835.1 | -
ORNTAC: Ornithine transacetylase | N2-Acetyl-L-ornithine + L-Glutamate <-> N-Acetyl-L-glutamate + Ornithine | cytosol | 2.3.1.35 | - | -
PACCOAL3: Phenylacetate-CoA ligase (indoleacetate) | ATP + Coenzyme A + Indole 3 acetate -> AMP + Diphosphate + S-2-(indol-3-yl)acetyl-CoA | cytosol | - | WP_039343202.1 | -

Genes: WP_039344835.1, WP_039343202.1